AGORA2 Campylobacter jejuni subsp jejuni 1336: Biotin metabolism
Organism: Campylobacter jejuni subsp jejuni 1336
17 reactions and 7 genes.

- L-alanine + H+ + Pimeloyl-CoA ⇌ 8-Amino-7-oxononanoate + CO2 + CoA in the cytosol. 8-amino-7-oxononanoate synthase (EC 2.3.1.47), no gene assigned. MetaNetX MNXR733.
- 8-Amino-7-oxononanoate + S-Adenosyl-L-methionine ⇌ S-Adenosyl-4-methylthio-2-oxobutanoate + 7,8-Diaminononanoate in the cytosol. adenosylmethionine-8-amino-7-oxononanoate transaminase (EC 2.6.1.62), encoded by 683082.3.1482.peg. MetaNetX MNXR700.
- ATP + CO2 + 7,8-Diaminononanoate → ADP + Dethiobiotin + 3 H+ + phosphate in the cytosol. dethiobiotin synthase (EC 6.3.3.3), encoded by 683082.3.1483.peg. MetaNetX MNXR1455.
- S-Adenosyl-L-methionine + Dethiobiotin + Sulfur → Biotin + 5-Deoxyadenosine + H+ + L-methionine in the cytosol. Biotin synthase (EC 2.8.1.6), encoded by 683082.3.5.peg. MetaNetX MNXR81823.
- d-biotin d-sulfoxide + H+ + NADH → Biotin + H2O + NAD+ in the cytosol. Biotin sulfoxide reductase (EC 1.-.-.-), encoded by C1336_RS06880. MetaNetX MNXR26767.
- d-biotin d-sulfoxide + H+ + NADPH → Biotin + H2O + NADP+ in the cytosol. Biotin sulfoxide reductase (EC 1.-.-.-), encoded by C1336_RS06880. MetaNetX MNXR26768.
- Holocarboxylase (biotin covalent bound to Lys residue of apoC) + ATP + Bicarbonate → ADP + Carboxybiotin-carboxyl-carrier protein + H+ + phosphate in the cytosol. biotin-carboxyl-carrier-protein:carbon-dioxide ligase (ADP-forming), encoded by C1336_RS01690 and unknown genes and C1336_RS01685.
- S-Adenosyl-L-methionine + Malonyl-CoA → S-Adenosyl-L-homocysteine + Malonyl-CoA methyl ester in the cytosol. Malonyl-CoA methyltransferase BioC (EC 2.1.1.197), no gene assigned.
- H+ + Malonyl-[acyl-carrier protein] + Malonyl-CoA methyl ester → 3-ketoglutaryl-ACP methyl ester + CO2 + CoA in the cytosol. Malonyl-CoA condensation catalyzed by FabH, no gene assigned.
- 3-ketoglutaryl-ACP methyl ester + H+ + NADPH → 3-hydroxyglutaryl-ACP methyl ester + NADP+ in the cytosol. 3-ketoacyl-ACP-reductase (FabG), no gene assigned.
- 3-hydroxyglutaryl-ACP methyl ester → Enoylglutaryl-ACP methyl ester + H2O in the cytosol. 3-hydroxyacyl-ACP-dehydratase (FabZ), no gene assigned.
- Enoylglutaryl-ACP methyl ester + H+ + NADPH → Glutaryl-ACP methyl ester + NADP+ in the cytosol. Enoyl-ACP-reductase (FabI), no gene assigned.
- Glutaryl-ACP methyl ester + H+ + Malonyl-[acyl-carrier protein] → 3-ketopimeloyl-ACP methyl ester + acyl carrier protein + CO2 in the cytosol. Glutaryl-ACP condensation catalyzed by FabB or FabF, no gene assigned.
- 3-ketopimeloyl-ACP methyl ester + H+ + NADPH → 3-hydroxypimeloyl-ACP methyl ester + NADP+ in the cytosol. 3-ketoacyl-ACP-reductase (FabG), no gene assigned.
- 3-hydroxypimeloyl-ACP methyl ester → Enoylpimeloyl-ACP methyl ester + H2O in the cytosol. 3-hydroxyacyl-ACP-dehydratase (FabZ), no gene assigned.
- Enoylpimeloyl-ACP methyl ester + H+ + NADPH → NADP+ + Pimeloyl-ACP methyl ester in the cytosol. Enoyl-ACP-reductase (FabI), no gene assigned.
- H2O + Pimeloyl-ACP methyl ester → H+ + methanol + Pimeloyl-ACP in the cytosol. Cleavage of ester from pimeloyl-ACP methyl ester (BioH) (EC 3.1.1.85), encoded by 683082.3.1480_7.peg.